Pathway: Metabolic pathways - Verrucomicrobia bacterium S94 (part 2 of 6)
KEGG pathway vbs01100
Organism: Verrucomicrobia bacterium S94 (Prokaryotes > Bacteria > Verrucomicrobiota > unclassified Verrucomicrobia)
Derived from the reference map by orthology, which does not show that the pathway is active here.

PreQ1 biosynthesis, GTP => 7-Aminomethyl-7-deazaguanine (module M00988, complete in this genome)
(8) 7-Cyano-7-carbaguanine <=> 7-Aminomethyl-7-carbaguanine. 7-Aminomethyl-7-carbaguanine + 2 NADP+ <=> 7-Cyano-7-carbaguanine + 2 NADPH + 2 H+ (R07605, EC 1.7.1.13). Catalysed by 7-cyano-7-deazaguanine reductase: queF (EGM51_02580).

UDP-MurNAc biosynthesis, Fru-6P => UDP-MurNAc (module M00995, complete in this genome)
(1) D-Fructose 6-phosphate <=> D-Glucosamine 6-phosphate. L-Glutamine + D-Fructose 6-phosphate <=> L-Glutamate + D-Glucosamine 6-phosphate (R00768, EC 2.6.1.16). Catalysed by glutamine---fructose-6-phosphate transaminase (isomerizing): glmS (EGM51_08090).
(2) D-Glucosamine 6-phosphate <=> alpha-D-Glucosamine 1-phosphate. alpha-D-Glucosamine 1-phosphate <=> D-Glucosamine 6-phosphate (R02060, EC 5.4.2.10). Catalysed by phosphoglucosamine mutase: glmM (EGM51_05100).
(3) alpha-D-Glucosamine 1-phosphate <=> N-Acetyl-alpha-D-glucosamine 1-phosphate. Acetyl-CoA + alpha-D-Glucosamine 1-phosphate <=> CoA + N-Acetyl-alpha-D-glucosamine 1-phosphate (R05332, EC 2.3.1.157). Catalysed by bifunctional UDP-N-acetylglucosamine pyrophosphorylase / glucosamine-1-phosphate N-acetyltransferase: EGM51_05095.
(4) N-Acetyl-alpha-D-glucosamine 1-phosphate <=> UDP-N-acetyl-alpha-D-glucosamine. UTP + N-Acetyl-alpha-D-glucosamine 1-phosphate <=> Diphosphate + UDP-N-acetyl-alpha-D-glucosamine (R00416, EC 2.7.7.23). Catalysed by bifunctional UDP-N-acetylglucosamine pyrophosphorylase / glucosamine-1-phosphate N-acetyltransferase: EGM51_05095.
(5) UDP-N-acetyl-alpha-D-glucosamine <=> UDP-N-acetyl-3-(1-carboxyvinyl)-D-glucosamine. Phosphoenolpyruvate + UDP-N-acetyl-alpha-D-glucosamine <=> UDP-N-acetyl-3-(1-carboxyvinyl)-D-glucosamine + Orthophosphate (R00660, EC 2.5.1.7). Catalysed by UDP-N-acetylglucosamine 1-carboxyvinyltransferase: murA (EGM51_14985).
(6) UDP-N-acetyl-3-(1-carboxyvinyl)-D-glucosamine <=> UDP-N-acetylmuramate. UDP-N-acetylmuramate + NAD+ <=> UDP-N-acetyl-3-(1-carboxyvinyl)-D-glucosamine + NADH + H+ (R03191, EC 1.3.1.98). Catalysed by UDP-N-acetylmuramate dehydrogenase: murB (EGM51_06445). Alternatively: UDP-N-acetylmuramate + NADP+ <=> UDP-N-acetyl-3-(1-carboxyvinyl)-D-glucosamine + NADPH + H+ (R03192, EC 1.3.1.98). Catalysed by UDP-N-acetylmuramate dehydrogenase: murB.

Tryptophan biosynthesis, chorismate => tryptophan (module M00023, complete in this genome)
(1) Chorismate <=> Anthranilate. Chorismate + Ammonia <=> Anthranilate + Pyruvate + H2O (R00985, EC 4.1.3.27). Catalysed by anthranilate synthase component I: trpE (EGM51_06990); anthranilate synthase component II: EGM51_06980. Alternatively: Chorismate + L-Glutamine <=> Anthranilate + Pyruvate + L-Glutamate (R00986, EC 4.1.3.27). Catalysed by anthranilate synthase component I: trpE; anthranilate synthase component II: EGM51_06980.
(2) Anthranilate <=> N-(5-Phospho-D-ribosyl)anthranilate. N-(5-Phospho-D-ribosyl)anthranilate + Diphosphate <=> Anthranilate + 5-Phospho-alpha-D-ribose 1-diphosphate (R01073, EC 2.4.2.18). Catalysed by anthranilate phosphoribosyltransferase: trpD (EGM51_10055).
(3) N-(5-Phospho-D-ribosyl)anthranilate <=> 1-(2-Carboxyphenylamino)-1-deoxy-D-ribulose 5-phosphate (R03509, EC 5.3.1.24). Catalysed by phosphoribosylanthranilate isomerase: EGM51_11680.
(4) 1-(2-Carboxyphenylamino)-1-deoxy-D-ribulose 5-phosphate <=> Indoleglycerol phosphate. 1-(2-Carboxyphenylamino)-1-deoxy-D-ribulose 5-phosphate <=> Indoleglycerol phosphate + CO2 + H2O (R03508, EC 4.1.1.48). Catalysed by indole-3-glycerol phosphate synthase: trpC (EGM51_15370).
(5) Indoleglycerol phosphate <=> L-Tryptophan. L-Serine + Indoleglycerol phosphate <=> L-Tryptophan + D-Glyceraldehyde 3-phosphate + H2O (R02722, EC 4.2.1.20). Catalysed by tryptophan synthase alpha chain: EGM51_07215; tryptophan synthase beta chain: trpB (EGM51_11665), trpB (EGM51_15770).

Ornithine biosynthesis, glutamate => ornithine (module M00028, complete in this genome)
(1) L-Glutamate <=> N-Acetyl-L-glutamate. Acetyl-CoA + L-Glutamate <=> CoA + N-Acetyl-L-glutamate (R00259, EC 2.3.1.1). Catalysed by glutamate N-acetyltransferase / amino-acid N-acetyltransferase: argJ (EGM51_11395); bifunctional N-acetylglutamate synthase/kinase: EGM51_13620.
(2) N-Acetyl-L-glutamate <=> N-Acetyl-L-glutamate 5-phosphate. ATP + N-Acetyl-L-glutamate <=> ADP + N-Acetyl-L-glutamate 5-phosphate (R02649, EC 2.7.2.8). Catalysed by acetylglutamate kinase: argB (EGM51_11390); bifunctional N-acetylglutamate synthase/kinase: EGM51_13620.
(3) N-Acetyl-L-glutamate 5-phosphate <=> N-Acetyl-L-glutamate 5-semialdehyde. N-Acetyl-L-glutamate 5-semialdehyde + Orthophosphate + NADP+ <=> N-Acetyl-L-glutamate 5-phosphate + NADPH + H+ (R03443, EC 1.2.1.38). Catalysed by N-acetyl-gamma-glutamyl-phosphate reductase: EGM51_04250.
(4) N-Acetyl-L-glutamate 5-semialdehyde <=> N-Acetylornithine. N-Acetylornithine + 2-Oxoglutarate <=> N-Acetyl-L-glutamate 5-semialdehyde + L-Glutamate (R02283, EC 2.6.1.11). Catalysed by acetylornithine/N-succinyldiaminopimelate aminotransferase: EGM51_11385.
(5) N-Acetylornithine <=> L-Ornithine. N-Acetylornithine + L-Glutamate <=> L-Ornithine + N-Acetyl-L-glutamate (R02282, EC 2.3.1.35). Catalysed by glutamate N-acetyltransferase / amino-acid N-acetyltransferase: argJ.

Ectoine biosynthesis, aspartate => ectoine (module M00033, complete in this genome)
(1) L-Aspartate <=> 4-Phospho-L-aspartate. Reaction R00480 (EGM51_02470), as in step 1 of module M00017.
(2) 4-Phospho-L-aspartate <=> L-Aspartate 4-semialdehyde. Reaction R02291 (asd), as in step 2 of module M00017.
(3) L-Aspartate 4-semialdehyde <=> L-2,4-Diaminobutanoate. L-Glutamate + L-Aspartate 4-semialdehyde <=> 2-Oxoglutarate + L-2,4-Diaminobutanoate (R06977, EC 2.6.1.76). Catalysed by diaminobutyrate-2-oxoglutarate transaminase: ectB (EGM51_05655).
(4) L-2,4-Diaminobutanoate <=> N(gamma)-Acetyldiaminobutyrate. L-2,4-Diaminobutanoate + Acetyl-CoA <=> N(gamma)-Acetyldiaminobutyrate + CoA (R06978, EC 2.3.1.178). Catalysed by L-2,4-diaminobutyric acid acetyltransferase: ectA (EGM51_05660).
(5) N(gamma)-Acetyldiaminobutyrate <=> Ectoine. N(gamma)-Acetyldiaminobutyrate <=> H2O + Ectoine (R06979, EC 4.2.1.108). Catalysed by L-ectoine synthase: EGM51_05650.

Pentose phosphate pathway, oxidative phase, glucose-6P => ribulose-5P (module M00006, complete in this genome)
(1) beta-D-Glucose 6-phosphate <=> D-Glucono-1,5-lactone 6-phosphate. beta-D-Glucose 6-phosphate + NADP+ <=> D-Glucono-1,5-lactone 6-phosphate + NADPH + H+ (R02736, EC 1.1.1.363, 1.1.1.49). Catalysed by glucose-6-phosphate 1-dehydrogenase: zwf (EGM51_01590). Alternatively: beta-D-Glucose 6-phosphate + NAD+ <=> D-Glucono-1,5-lactone 6-phosphate + NADH + H+ (R10907, EC 1.1.1.363). Catalysed by glucose-6-phosphate 1-dehydrogenase: zwf.
(2) D-Glucono-1,5-lactone 6-phosphate <=> 6-Phospho-D-gluconate. D-Glucono-1,5-lactone 6-phosphate + H2O <=> 6-Phospho-D-gluconate (R02035, EC 3.1.1.31). Catalysed by 6-phosphogluconolactonase: EGM51_03630; 6-phosphogluconolactonase: EGM51_10800.
(3) 6-Phospho-D-gluconate <=> D-Ribulose 5-phosphate. 6-Phospho-D-gluconate + NADP+ <=> D-Ribulose 5-phosphate + CO2 + NADPH + H+ (R01528, EC 1.1.1.44). Catalysed by 6-phosphogluconate dehydrogenase: gnd (EGM51_09720). Alternatively: 6-Phospho-D-gluconate + NAD+ <=> D-Ribulose 5-phosphate + CO2 + NADH + H+ (R10221, EC 1.1.1.343). Catalysed by 6-phosphogluconate dehydrogenase: gnd.

NAD biosynthesis, aspartate => quinolinate => NAD (module M00115, complete in this genome)
(1) L-Aspartate <=> Iminoaspartate. L-Aspartate + Oxygen <=> Iminoaspartate + Hydrogen peroxide (R00481, EC 1.4.3.16). Catalysed by L-aspartate oxidase: EGM51_09225.
(2) Iminoaspartate <=> Quinolinate. Quinolinate + 2 H2O + Orthophosphate <=> Iminoaspartate + Glycerone phosphate (R04292, EC 2.5.1.72). Catalysed by quinolinate synthase: nadA (EGM51_06520).
(3) Quinolinate <=> Nicotinate D-ribonucleotide. Nicotinate D-ribonucleotide + Diphosphate + CO2 <=> Quinolinate + 5-Phospho-alpha-D-ribose 1-diphosphate (R03348, EC 2.4.2.19). Catalysed by nicotinate-nucleotide pyrophosphorylase (carboxylating): nadC (EGM51_08555).
(4) Nicotinate D-ribonucleotide <=> Deamino-NAD+. ATP + Nicotinate D-ribonucleotide <=> Diphosphate + Deamino-NAD+ (R03005, EC 2.7.7.18). Catalysed by nicotinate-nucleotide adenylyltransferase: EGM51_09130.
(5) Deamino-NAD+ <=> NAD+. ATP + Deamino-NAD+ + L-Glutamine + H2O <=> AMP + Diphosphate + NAD+ + L-Glutamate (R00257, EC 6.3.5.1). Catalysed by NAD+ synthase (glutamine-hydrolysing): EGM51_06965.

Coenzyme A biosynthesis, pantothenate => CoA (module M00120, complete in this genome)
(1) Pantothenate <=> D-4'-Phosphopantothenate. ATP + Pantothenate <=> ADP + D-4'-Phosphopantothenate (R03018, EC 2.7.1.33). Catalysed by type III pantothenate kinase: EGM51_08550.
(2) D-4'-Phosphopantothenate <=> (R)-4'-Phosphopantothenoyl-L-cysteine. CTP + D-4'-Phosphopantothenate + L-Cysteine <=> CMP + Diphosphate + (R)-4'-Phosphopantothenoyl-L-cysteine (R04231, EC 6.3.2.5). Catalysed by phosphopantothenoylcysteine decarboxylase / phosphopantothenate---cysteine ligase: EGM51_06575.
(3) (R)-4'-Phosphopantothenoyl-L-cysteine <=> Pantetheine 4'-phosphate. (R)-4'-Phosphopantothenoyl-L-cysteine <=> Pantetheine 4'-phosphate + CO2 (R03269, EC 4.1.1.36). Catalysed by phosphopantothenoylcysteine decarboxylase: EGM51_06570; phosphopantothenoylcysteine decarboxylase / phosphopantothenate---cysteine ligase: EGM51_06575.
(4) Pantetheine 4'-phosphate <=> Dephospho-CoA. ATP + Pantetheine 4'-phosphate <=> Diphosphate + Dephospho-CoA (R03035, EC 2.7.7.3). Catalysed by pantetheine-phosphate adenylyltransferase: EGM51_16010.
(5) Dephospho-CoA <=> CoA. ATP + Dephospho-CoA <=> ADP + CoA (R00130, EC 2.7.1.24). Catalysed by dephospho-CoA kinase: EGM51_03450.

Biotin biosynthesis, pimeloyl-ACP/CoA => biotin (module M00123, complete in this genome)
(1) Pimeloyl-[acyl-carrier protein] <=> 8-Amino-7-oxononanoate. Pimeloyl-[acyl-carrier protein] + L-Alanine <=> 8-Amino-7-oxononanoate + Acyl-carrier protein + CO2 (R10124, EC 2.3.1.47). Catalysed by 8-amino-7-oxononanoate synthase: bioF (EGM51_13685).
(2) New starting compound: Pimeloyl-CoA <=> 8-Amino-7-oxononanoate. Pimeloyl-CoA + L-Alanine <=> 8-Amino-7-oxononanoate + CoA + CO2 (R03210, EC 2.3.1.47). Catalysed by 8-amino-7-oxononanoate synthase: bioF.
(3) 8-Amino-7-oxononanoate <=> 7,8-Diaminononanoate. S-Adenosyl-L-methionine + 8-Amino-7-oxononanoate <=> S-Adenosyl-4-methylthio-2-oxobutanoate + 7,8-Diaminononanoate (R03231, EC 2.6.1.62). Catalysed by adenosylmethionine---8-amino-7-oxononanoate aminotransferase: EGM51_13025.
(4) 7,8-Diaminononanoate <=> Dethiobiotin. ATP + 7,8-Diaminononanoate + CO2 <=> ADP + Orthophosphate + Dethiobiotin (R03182, EC 6.3.3.3). Catalysed by dethiobiotin synthetase: bioD (EGM51_13760).
(5) Dethiobiotin <=> Biotin. Dethiobiotin + Sulfur donor + 2 S-Adenosyl-L-methionine + 2 e- + 2 H+ <=> Biotin + 2 L-Methionine + 2 5'-Deoxyadenosine (R01078, EC 2.8.1.6). Catalysed by biotin synthase: hydE (EGM51_06755), bioB (EGM51_10910), bioB (EGM51_14155).

ADP-LDmanHep biosynthesis, sedoheptulose-7P => ADP-LDmanHep (module M00064, complete in this genome)
(1) Sedoheptulose 7-phosphate <=> D-glycero-beta-D-manno-Heptose 7-phosphate (R05645, EC 5.3.1.28). Catalysed by D-sedoheptulose 7-phosphate isomerase: EGM51_11035.
(2) D-glycero-beta-D-manno-Heptose 7-phosphate <=> D-glycero-beta-D-manno-Heptose 1,7-bisphosphate. Reaction R05646. No gene is listed for this step.
(3) D-glycero-beta-D-manno-Heptose 1,7-bisphosphate <=> D-glycero-beta-D-manno-Heptose 1-phosphate. D-glycero-beta-D-manno-Heptose 1,7-bisphosphate + H2O <=> D-glycero-beta-D-manno-Heptose 1-phosphate + Orthophosphate (R05647, EC 3.1.3.82). Catalysed by D-glycero-D-manno-heptose 1,7-bisphosphate phosphatase: EGM51_10170.
(4) D-glycero-beta-D-manno-Heptose 1-phosphate <=> ADP-D-glycero-beta-D-manno-heptose. ATP + D-glycero-beta-D-manno-Heptose 1-phosphate <=> Diphosphate + ADP-D-glycero-beta-D-manno-heptose (R05644, EC 2.7.7.70). Catalysed by D-glycero-beta-D-manno-heptose 1-phosphate adenylyltransferase: rfaE2 (EGM51_03570).
(5) ADP-D-glycero-beta-D-manno-heptose <=> ADP-L-glycero-beta-D-manno-heptose (R05176, EC 5.1.3.20). Catalysed by ADP-L-glycero-D-manno-heptose 6-epimerase: rfaD (EGM51_03575).

C1-unit interconversion, eukaryotes (module M00141, complete in this genome)
(1) Tetrahydrofolate <=> 5,10-Methylenetetrahydrofolate. 5,10-Methylenetetrahydrofolate + Glycine + H2O <=> Tetrahydrofolate + L-Serine (R00945, EC 2.1.2.1). Catalysed by glycine hydroxymethyltransferase: rpiB (EGM51_17435).
(2) 5,10-Methylenetetrahydrofolate <=> 5,10-Methenyltetrahydrofolate. 5,10-Methylenetetrahydrofolate + NADP+ <=> 5,10-Methenyltetrahydrofolate + NADPH (R01220, EC 1.5.1.5). Catalysed by methylenetetrahydrofolate dehydrogenase (NADP+) / methenyltetrahydrofolate cyclohydrolase / formyltetrahydrofolate synthetase: EGM51_03045; methylenetetrahydrofolate dehydrogenase (NADP+) / methenyltetrahydrofolate cyclohydrolase: EGM51_03060, folD (EGM51_07735).
(3) 5,10-Methenyltetrahydrofolate <=> 10-Formyltetrahydrofolate. 5,10-Methenyltetrahydrofolate + H2O <=> 10-Formyltetrahydrofolate + H+ (R01655, EC 3.5.4.9). Catalysed by methylenetetrahydrofolate dehydrogenase (NADP+) / methenyltetrahydrofolate cyclohydrolase / formyltetrahydrofolate synthetase: EGM51_03045; methylenetetrahydrofolate dehydrogenase (NADP+) / methenyltetrahydrofolate cyclohydrolase: EGM51_03060, folD.
(4) 10-Formyltetrahydrofolate <=> Tetrahydrofolate. Tetrahydrofolate + Formate + ATP <=> ADP + Orthophosphate + 10-Formyltetrahydrofolate (R00943, EC 6.3.4.3). Catalysed by methylenetetrahydrofolate dehydrogenase (NADP+) / methenyltetrahydrofolate cyclohydrolase / formyltetrahydrofolate synthetase: EGM51_03045.

Assimilatory sulfate reduction, sulfate => H2S (module M00176, complete in this genome)
(1) Sulfate <=> Adenylyl sulfate. ATP + Sulfate <=> Diphosphate + Adenylyl sulfate (R00529, EC 2.7.7.4). Catalysed by bifunctional enzyme CysN/CysC: cysN (EGM51_08065); sulfate adenylyltransferase subunit 2: cysD (EGM51_08075).
(2) Adenylyl sulfate <=> 3'-Phosphoadenylyl sulfate. ATP + Adenylyl sulfate <=> ADP + 3'-Phosphoadenylyl sulfate (R00509, EC 2.7.1.25). Catalysed by bifunctional enzyme CysN/CysC: cysN.
(3) 3'-Phosphoadenylyl sulfate <=> Sulfite. Thioredoxin + 3'-Phosphoadenylyl sulfate <=> Thioredoxin disulfide + Sulfite + Adenosine 3',5'-bisphosphate (R02021, EC 1.8.4.8). Catalysed by phosphoadenosine phosphosulfate reductase: EGM51_09650.
(4) Sulfite <=> Hydrogen sulfide. Hydrogen sulfide + 3 NADP+ + 3 H2O <=> Sulfite + 3 NADPH + 3 H+ (R00858, EC 1.8.1.2). Catalysed by sulfite reductase (NADPH) flavoprotein alpha-component: EGM51_09640; sulfite reductase (NADPH) hemoprotein beta-component: cysI (EGM51_09645); anaerobic sulfite reductase subunit C: EGM51_14265.

Glycine cleavage system (module M00621, complete in this genome)
(1) Glycine + Lipoylprotein <=> [Protein]-S8-aminomethyldihydrolipoyllysine + CO2 (R03425, EC 1.4.4.2). Catalysed by glycine cleavage system P protein (glycine dehydrogenase) subunit 1: EGM51_07760; glycine cleavage system P protein (glycine dehydrogenase) subunit 2: EGM51_07755.
(2) [Protein]-S8-aminomethyldihydrolipoyllysine + Tetrahydrofolate <=> Dihydrolipoylprotein + 5,10-Methylenetetrahydrofolate + Ammonia (R04125, EC 2.1.2.10). Catalysed by glycine cleavage system T protein (aminomethyltransferase): gcvT (EGM51_07765).
(3) Dihydrolipoylprotein <=> Lipoylprotein. Dihydrolipoylprotein + NAD+ <=> Lipoylprotein + NADH + H+ (R03815, EC 1.8.1.4). Catalysed by dihydrolipoyl dehydrogenase: lpdA.
(4) From the substrate of step 2: Glycine + Tetrahydrofolate <=> Ammonia + 5,10-Methylenetetrahydrofolate. Glycine + Tetrahydrofolate + NAD+ <=> 5,10-Methylenetetrahydrofolate + Ammonia + CO2 + NADH + H+ (R01221, EC 1.4.1.27). Catalysed by glycine cleavage system P protein (glycine dehydrogenase) subunit 1: EGM51_07760; glycine cleavage system P protein (glycine dehydrogenase) subunit 2: EGM51_07755; dihydrolipoyl dehydrogenase: lpdA; glycine cleavage system T protein (aminomethyltransferase): gcvT; glycine cleavage system H protein: gcvH (EGM51_02380).

Leucine biosynthesis, 2-oxoisovalerate => 2-oxoisocaproate (module M00432, complete in this genome)
(1) 3-Methyl-2-oxobutanoic acid + Acetyl-CoA <=> alpha-Isopropylmalate. alpha-Isopropylmalate + CoA <=> Acetyl-CoA + 3-Methyl-2-oxobutanoic acid + H2O (R01213, EC 2.3.3.13). Catalysed by 2-isopropylmalate synthase: EGM51_07105, EGM51_17260.
(2) alpha-Isopropylmalate => (2R,3S)-3-Isopropylmalate. alpha-Isopropylmalate <=> 2-Isopropylmaleate + H2O (R03968, EC 4.2.1.33). Catalysed by 3-isopropylmalate/(R)-2-methylmalate dehydratase large subunit: leuC (EGM51_04230); 3-isopropylmalate/(R)-2-methylmalate dehydratase small subunit: leuD (EGM51_04235). Then: (2R,3S)-3-Isopropylmalate <=> 2-Isopropylmaleate + H2O (R04001, EC 4.2.1.33). Catalysed by 3-isopropylmalate/(R)-2-methylmalate dehydratase large subunit: leuC; 3-isopropylmalate/(R)-2-methylmalate dehydratase small subunit: leuD.
(3) (2R,3S)-3-Isopropylmalate <=> 4-Methyl-2-oxopentanoate. (2R,3S)-3-Isopropylmalate + NAD+ <=> (2S)-2-Isopropyl-3-oxosuccinate + NADH + H+ (R04426, EC 1.1.1.85). Catalysed by 3-isopropylmalate dehydrogenase: leuB (EGM51_08820). Then: 4-Methyl-2-oxopentanoate + CO2 <=> (2S)-2-Isopropyl-3-oxosuccinate (R01652). Non-enzymatic.

Fatty acid biosynthesis, initiation (module M00082, complete in this genome)
(1) Acetyl-CoA <=> Malonyl-CoA. ATP + Acetyl-CoA + HCO3- <=> ADP + Orthophosphate + Malonyl-CoA (R00742, EC 6.4.1.2). Catalysed by acetyl-CoA carboxylase, biotin carboxylase subunit: accC (EGM51_11050); acetyl-CoA carboxylase carboxyl transferase subunit alpha: EGM51_03485; acetyl-CoA carboxylase carboxyl transferase subunit beta: EGM51_12590; acetyl-CoA carboxylase biotin carboxyl carrier protein: accB (EGM51_11055).
(2) Malonyl-CoA <=> Malonyl-[acyl-carrier protein]. Malonyl-CoA + Acyl-carrier protein <=> CoA + Malonyl-[acyl-carrier protein] (R01626, EC 2.3.1.39). Catalysed by [acyl-carrier-protein] S-malonyltransferase: fabD (EGM51_03550).
(3) From the substrate of step 1: Acetyl-CoA <=> Acetyl-[acyl-carrier protein]. Reaction R01624. No gene is listed for this step.
(4) Acetyl-[acyl-carrier protein] + Malonyl-[acyl-carrier protein] <=> Acetoacetyl-[acp]. Reaction R04355 (fabF, EGM51_13815), as in step 1 of module M00083.
- Alternative to steps 3-4: Acetyl-CoA + Malonyl-[acyl-carrier protein] <=> Acetoacetyl-[acp]. Acetyl-CoA + Malonyl-[acyl-carrier protein] <=> Acetoacetyl-[acp] + CoA + CO2 (R10707, EC 2.3.1.180). Catalysed by 3-oxoacyl-[acyl-carrier-protein] synthase III: EGM51_03545.

Pyruvate oxidation, pyruvate => acetyl-CoA (module M00307, complete in this genome)
(1) Pyruvate + Thiamin diphosphate => 2-(alpha-Hydroxyethyl)thiamine diphosphate. Pyruvate + Thiamin diphosphate <=> 2-(alpha-Hydroxyethyl)thiamine diphosphate + CO2 (R00014, EC 1.2.4.1, 2.2.1.6). Catalysed by pyruvate dehydrogenase E1 component: aceE (EGM51_02975); acetolactate synthase I/II/III large subunit: ilvB; acetolactate synthase I/III small subunit: ilvN.
(2) 2-(alpha-Hydroxyethyl)thiamine diphosphate + Enzyme N6-(lipoyl)lysine <=> [Dihydrolipoyllysine-residue acetyltransferase] S-acetyldihydrolipoyllysine + Thiamin diphosphate (R03270, EC 1.2.4.1). Catalysed by pyruvate dehydrogenase E1 component: aceE.
(3) [Dihydrolipoyllysine-residue acetyltransferase] S-acetyldihydrolipoyllysine => Acetyl-CoA + Enzyme N6-(dihydrolipoyl)lysine. Acetyl-CoA + Enzyme N6-(dihydrolipoyl)lysine <=> CoA + [Dihydrolipoyllysine-residue acetyltransferase] S-acetyldihydrolipoyllysine (R02569, EC 2.3.1.12). Catalysed by pyruvate dehydrogenase E2 component (dihydrolipoyllysine-residue acetyltransferase): EGM51_02980.
- Alternative to steps 1-3: Pyruvate <=> Acetyl-CoA. Pyruvate + CoA + NAD+ <=> Acetyl-CoA + CO2 + NADH + H+ (R00209, EC 1.2.1.104). Catalysed by pyruvate dehydrogenase E1 component: aceE; dihydrolipoyl dehydrogenase: lpdA; pyruvate dehydrogenase E2 component (dihydrolipoyllysine-residue acetyltransferase): EGM51_02980. Alternatively: 2 Reduced ferredoxin + Acetyl-CoA + CO2 + 2 H+ <=> 2 Oxidized ferredoxin + Pyruvate + CoA (R01196, EC 1.2.7.1, 1.2.7.11). Catalysed by 2-oxoglutarate/2-oxoacid ferredoxin oxidoreductase subunit alpha: EGM51_02070; 2-oxoglutarate/2-oxoacid ferredoxin oxidoreductase subunit beta: EGM51_02065; pyruvate-ferredoxin/flavodoxin oxidoreductase: nifJ (EGM51_02670). Alternatively: Pyruvate + CoA + Oxidized flavodoxin <=> Acetyl-CoA + CO2 + Reduced flavodoxin (R10866, EC 1.2.8.1). Catalysed by pyruvate-ferredoxin/flavodoxin oxidoreductase: nifJ.
(4) Enzyme N6-(dihydrolipoyl)lysine <=> Enzyme N6-(lipoyl)lysine. Reaction R07618 (lpdA), as in step 6 of module M00009.

dTDP-L-Rha biosynthesis, Glc-1P => dTDP-L-Rha (module M00793, complete in this genome)
(1) D-Glucose 1-phosphate <=> dTDP-glucose. dTTP + D-Glucose 1-phosphate <=> Diphosphate + dTDP-glucose (R02328, EC 2.7.7.24). Catalysed by glucose-1-phosphate thymidylyltransferase: rfbA (EGM51_08050).
(2) dTDP-glucose <=> dTDP-4-oxo-6-deoxy-D-glucose. dTDP-glucose <=> dTDP-4-oxo-6-deoxy-D-glucose + H2O (R06513, EC 4.2.1.46). Catalysed by dTDP-glucose 4,6-dehydratase: rfbB (EGM51_08055).
(3) dTDP-4-oxo-6-deoxy-D-glucose <=> dTDP-4-dehydro-beta-L-rhamnose (R06514, EC 5.1.3.13). Catalysed by dTDP-4-dehydrorhamnose 3,5-epimerase: rfbC (EGM51_00580), rfbC (EGM51_08045).
(4) dTDP-4-dehydro-beta-L-rhamnose <=> dTDP-L-rhamnose. dTDP-L-rhamnose + NADP+ <=> dTDP-4-dehydro-beta-L-rhamnose + NADPH + H+ (R02777, EC 1.1.1.133). Catalysed by dTDP-4-dehydrorhamnose reductase: rfbD (EGM51_08060).

Glycogen biosynthesis, glucose-1P => glycogen/starch (module M00854, complete in this genome)
(1) D-Glucose 1-phosphate <=> UDP-glucose. UTP + D-Glucose 1-phosphate <=> Diphosphate + UDP-glucose (R00289, EC 2.7.7.64). Catalysed by UDP-sugar pyrophosphorylase: EGM51_17175.
(2) UDP-glucose <=> Amylose. Reaction R00292. No gene is listed for this step.
(3) From the substrate of step 1: D-Glucose 1-phosphate <=> ADP-glucose. ATP + D-Glucose 1-phosphate <=> Diphosphate + ADP-glucose (R00948, EC 2.7.7.27). Catalysed by glucose-1-phosphate adenylyltransferase: EGM51_08705.
(4) ADP-glucose <=> Amylose. ADP-glucose + Amylose <=> ADP + Amylose (R02421, EC 2.4.1.21). Catalysed by starch synthase: glgA (EGM51_06615), EGM51_08500.
(5) Amylose <=> Starch (R02110, EC 2.4.1.18). Catalysed by 1,4-alpha-glucan branching enzyme: EGM51_08505.

Lipoic acid biosynthesis, plants and bacteria, octanoyl-ACP => dihydrolipoyl-E2/H (module M00881, complete in this genome)
(1) Octanoyl-[acp] <=> [Lipoyl-carrier protein E2]-N6-octanoyl-L-lysine. Octanoyl-[acp] + Lipoyl-carrier protein E2 <=> [Lipoyl-carrier protein E2]-N6-octanoyl-L-lysine + Acyl-carrier protein (R12427, EC 2.3.1.181). Catalysed by lipoyl(octanoyl) transferase: EGM51_02385, EGM51_02390.
(2) [Lipoyl-carrier protein E2]-N6-octanoyl-L-lysine <=> Enzyme N6-(dihydrolipoyl)lysine. [Lipoyl-carrier protein E2]-N6-octanoyl-L-lysine + [Fe-S] cluster scaffold protein carrying a [4Fe-4S]2+ cluster + 2 S-Adenosyl-L-methionine + 2 Reduced [2Fe-2S] ferredoxin + 8 H+ <=> Enzyme N6-(dihydrolipoyl)lysine + [Fe-S] cluster scaffold protein + 2 Hydrogen sulfide + 4 Fe2+ + 2 L-Methionine + 2 5'-Deoxyadenosine + 2 Oxidized [2Fe-2S] ferredoxin (R12423, EC 2.8.1.8). Catalysed by lipoyl synthase: lipA (EGM51_07085).
(3) From the substrate of step 1: Octanoyl-[acp] <=> [Glycine cleavage system H]-N6-octanoyl-L-lysine. Octanoyl-[acp] + Glycine cleavage system H <=> [Glycine cleavage system H]-N6-octanoyl-L-lysine + Acyl-carrier protein (R12428, EC 2.3.1.181). Catalysed by lipoyl(octanoyl) transferase: EGM51_02385, EGM51_02390.
(4) [Glycine cleavage system H]-N6-octanoyl-L-lysine <=> Dihydrolipoylprotein. [Glycine cleavage system H]-N6-octanoyl-L-lysine + [Fe-S] cluster scaffold protein carrying a [4Fe-4S]2+ cluster + 2 S-Adenosyl-L-methionine + 2 Reduced [2Fe-2S] ferredoxin + 8 H+ <=> Dihydrolipoylprotein + [Fe-S] cluster scaffold protein + 2 Hydrogen sulfide + 4 Fe2+ + 2 L-Methionine + 2 5'-Deoxyadenosine + 2 Oxidized [2Fe-2S] ferredoxin (R12424, EC 2.8.1.8). Catalysed by lipoyl synthase: lipA.

Thiamine salvage pathway, HMP/HET => TMP (module M00899, complete in this genome)
(1) 5-(2-Hydroxyethyl)-4-methylthiazole <=> 4-Methyl-5-(2-phosphooxyethyl)thiazole. ATP + 5-(2-Hydroxyethyl)-4-methylthiazole <=> ADP + 4-Methyl-5-(2-phosphooxyethyl)thiazole (R04448, EC 2.7.1.50). Catalysed by hydroxyethylthiazole kinase: EGM51_09485.
(2) New starting compound: 4-Amino-5-hydroxymethyl-2-methylpyrimidine <=> 4-Amino-2-methyl-5-(phosphooxymethyl)pyrimidine. ATP + 4-Amino-5-hydroxymethyl-2-methylpyrimidine <=> ADP + 4-Amino-2-methyl-5-(phosphooxymethyl)pyrimidine (R03471, EC 2.7.1.49). Catalysed by hydroxymethylpyrimidine/phosphomethylpyrimidine kinase: thiD.
(3) 4-Amino-2-methyl-5-(phosphooxymethyl)pyrimidine <=> 4-Amino-5-hydroxymethyl-2-methylpyrimidine diphosphate. Reaction R04509 (thiD), as in step 7 of module M00127.
(4) 4-Amino-5-hydroxymethyl-2-methylpyrimidine diphosphate + 4-Methyl-5-(2-phosphooxyethyl)thiazole <=> Thiamin monophosphate. 4-Amino-5-hydroxymethyl-2-methylpyrimidine diphosphate + 4-Methyl-5-(2-phosphooxyethyl)thiazole <=> Diphosphate + Thiamin monophosphate (R03223, EC 2.5.1.3). Catalysed by thiamine-phosphate pyrophosphorylase: thiE.

C10-C20 isoprenoid biosynthesis, bacteria (module M00364, complete in this genome)
(1) Dimethylallyl diphosphate + Isopentenyl diphosphate <=> Geranyl diphosphate. Dimethylallyl diphosphate + Isopentenyl diphosphate <=> Diphosphate + Geranyl diphosphate (R01658, EC 2.5.1.1). Catalysed by geranylgeranyl diphosphate synthase, type II: EGM51_01740.
(2) Geranyl diphosphate + Isopentenyl diphosphate <=> trans,trans-Farnesyl diphosphate. Geranyl diphosphate + Isopentenyl diphosphate <=> Diphosphate + trans,trans-Farnesyl diphosphate (R02003, EC 2.5.1.10). Catalysed by geranylgeranyl diphosphate synthase, type II: EGM51_01740.
(3) trans,trans-Farnesyl diphosphate + Isopentenyl diphosphate <=> Geranylgeranyl diphosphate. trans,trans-Farnesyl diphosphate + Isopentenyl diphosphate <=> Diphosphate + Geranylgeranyl diphosphate (R02061, EC 2.5.1.29). Catalysed by geranylgeranyl diphosphate synthase, type II: EGM51_01740.

Proline biosynthesis, glutamate => proline (module M00015, complete in this genome)
(1) L-Glutamate <=> L-Glutamyl 5-phosphate. ATP + L-Glutamate <=> ADP + L-Glutamyl 5-phosphate (R00239, EC 2.7.2.11). Catalysed by glutamate 5-kinase: proB (EGM51_15995).
(2) L-Glutamyl 5-phosphate <=> L-Glutamate 5-semialdehyde. L-Glutamate 5-semialdehyde + Orthophosphate + NADP+ <=> L-Glutamyl 5-phosphate + NADPH + H+ (R03313, EC 1.2.1.41). Catalysed by glutamate-5-semialdehyde dehydrogenase: EGM51_15990.
(3) L-Glutamate 5-semialdehyde <=> (S)-1-Pyrroline-5-carboxylate. L-Glutamate 5-semialdehyde <=> (S)-1-Pyrroline-5-carboxylate + H2O (R03314). Non-enzymatic.
(4) (S)-1-Pyrroline-5-carboxylate <=> L-Proline. L-Proline + NADP+ <=> (S)-1-Pyrroline-5-carboxylate + NADPH + H+ (R01251, EC 1.5.1.2). Catalysed by pyrroline-5-carboxylate reductase: EGM51_15275.

Arginine biosynthesis, ornithine => arginine (module M00844, complete in this genome)
(1) Carbamoyl phosphate + L-Ornithine <=> L-Citrulline. Carbamoyl phosphate + L-Ornithine <=> Orthophosphate + L-Citrulline (R01398, EC 2.1.3.3). Catalysed by ornithine carbamoyltransferase: argF (EGM51_02545).
(2) L-Citrulline + L-Aspartate <=> N-(L-Arginino)succinate. ATP + L-Citrulline + L-Aspartate <=> AMP + Diphosphate + N-(L-Arginino)succinate (R01954, EC 6.3.4.5). Catalysed by argininosuccinate synthase: EGM51_11375.
(3) N-(L-Arginino)succinate <=> L-Arginine + Fumarate. N-(L-Arginino)succinate <=> Fumarate + L-Arginine (R01086, EC 4.3.2.1). Catalysed by argininosuccinate lyase: argH (EGM51_17095).

GDP-Man biosynthesis, Man => GDP-Man (module M01015, complete in this genome)
(1) D-Mannose <=> D-Mannose 6-phosphate. ATP + D-Mannose <=> ADP + D-Mannose 6-phosphate (R01326, EC 2.7.1.1). Catalysed by hexokinase: EGM51_09285, EGM51_09290.
(2) D-Mannose 6-phosphate <=> D-Mannose 1-phosphate (R01818, EC 5.4.2.8). Catalysed by phosphomannomutase: EGM51_07000.
(3) D-Mannose 1-phosphate <=> GDP-mannose. GTP + D-Mannose 1-phosphate <=> Diphosphate + GDP-mannose (R00885, EC 2.7.7.13). Catalysed by mannose-1-phosphate guanylyltransferase: EGM51_07210.

Cysteine biosynthesis, serine => cysteine (module M00021, complete in this genome)
(1) L-Serine <=> O-Acetyl-L-serine. L-Serine + Acetyl-CoA <=> O-Acetyl-L-serine + CoA (R00586, EC 2.3.1.30). Catalysed by serine O-acetyltransferase: EGM51_10040.
(2) O-Acetyl-L-serine + Hydrogen sulfide <=> L-Cysteine. O-Acetyl-L-serine + Hydrogen sulfide <=> L-Cysteine + Acetate (R00897, EC 2.5.1.47). Catalysed by cysteine synthase: cysK (EGM51_03815).

Phosphate acetyltransferase-acetate kinase pathway, acetyl-CoA => acetate (module M00579, complete in this genome)
(1) Acetyl-CoA <=> Acetyl phosphate. Acetyl-CoA + Orthophosphate <=> CoA + Acetyl phosphate (R00230, EC 2.3.1.8). Catalysed by phosphate acetyltransferase: EGM51_10295.
(2) Acetyl phosphate <=> Acetate. ATP + Acetate <=> ADP + Acetyl phosphate (R00315, EC 2.7.2.1). Catalysed by acetate kinase: EGM51_09395, EGM51_09400.

GDP-L-Fuc biosynthesis, GDP-Man => GDP-L-Fuc (module M01016, complete in this genome)
(1) GDP-mannose <=> GDP-4-dehydro-6-deoxy-D-mannose. GDP-mannose <=> GDP-4-dehydro-6-deoxy-D-mannose + H2O (R00888, EC 4.2.1.47). Catalysed by GDPmannose 4,6-dehydratase: gmd (EGM51_08040).
(2) GDP-4-dehydro-6-deoxy-D-mannose <=> GDP-L-fucose. GDP-L-fucose + NADP+ <=> GDP-4-dehydro-6-deoxy-D-mannose + NADPH + H+ (R05692, EC 1.1.1.271). Catalysed by GDP-L-fucose synthase: EGM51_08030.

UDP-GlcA/GalA biosynthesis, UDP-Glc => UDP-GlcA => UDP-GalA (module M00999, complete in this genome)
(1) UDP-glucose <=> UDP-glucuronate. UDP-glucose + H2O + 2 NAD+ <=> UDP-glucuronate + 2 NADH + 2 H+ (R00286, EC 1.1.1.22). Catalysed by UDPglucose 6-dehydrogenase: EGM51_00020.
(2) UDP-glucuronate <=> UDP-D-galacturonate (R01385, EC 5.1.3.6). Catalysed by UDP-glucuronate 4-epimerase: EGM51_00530.

Reductive citrate cycle (Arnon-Buchanan cycle) (module M00173, partly present)
(1) Acetyl-CoA <=> Pyruvate. Reaction R01196 (EGM51_02070, EGM51_02065, nifJ), as in the alternative to steps 1-3 of module M00307. Alternatively: Reaction R10866 (nifJ), as in the alternative to steps 1-3 of module M00307.
(2) Pyruvate <=> Phosphoenolpyruvate. ATP + Pyruvate + H2O <=> AMP + Phosphoenolpyruvate + Orthophosphate (R00199, EC 2.7.9.2). Catalysed by pyruvate, water dikinase: EGM51_13385.
(3) Phosphoenolpyruvate <=> Oxaloacetate. Orthophosphate + Oxaloacetate <=> H2O + Phosphoenolpyruvate + CO2 (R00345, EC 4.1.1.31). Catalysed by phosphoenolpyruvate carboxylase: EGM51_02475.
- Alternative to steps 2-3: Pyruvate <=> Oxaloacetate. ATP + Pyruvate + HCO3- <=> ADP + Orthophosphate + Oxaloacetate (R00344, EC 6.4.1.1). Catalysed by pyruvate carboxylase subunit B: EGM51_02325.
(4) Oxaloacetate <=> (S)-Malate. Reaction R00342 (mdh), as in step 10 of module M00009.
(5) (S)-Malate <=> Fumarate. Reaction R01082 (EGM51_12065), as in step 9 of module M00009.
(6) Fumarate <=> Succinate. Reaction R02164 (EGM51_13975, EGM51_13970, EGM51_13980), as in step 8 of module M00009.
(7) Succinate <=> Succinyl-CoA. Reaction R00405 (sucD, EGM51_13965), as in step 7 of module M00009.
(8) Succinyl-CoA <=> 2-Oxoglutarate. Reaction R01197 (EGM51_02070, EGM51_02065), as in the alternative to steps 4-5 of module M00009.
(9) 2-Oxoglutarate <=> Isocitrate. Reaction R00267 (EGM51_01575, EGM51_04225), as in step 3 of module M00009.
(10) Isocitrate <=> cis-Aconitate. Reaction R01900 (acnB), as in step 2 of module M00009.
(11) cis-Aconitate <=> Citrate. Reaction R01325 (acnB), as in step 2 of module M00009.
(12) Citrate <=> (3S)-Citryl-CoA. Reaction R01322. No gene is listed for this step.
(13) (3S)-Citryl-CoA <=> Oxaloacetate + Acetyl-CoA. Reaction R00354. No gene is listed for this step.

Heme biosynthesis, plants and bacteria, glutamate => heme (module M00121, partly present)
(1) L-Glutamate <=> L-Glutamyl-tRNA(Glu). tRNA(Glu) + L-Glutamate + ATP <=> L-Glutamyl-tRNA(Glu) + Diphosphate + AMP (R05578, EC 6.1.1.17). Catalysed by glutamyl-tRNA synthetase: gltX (EGM51_10790), EGM51_11675.
(2) L-Glutamyl-tRNA(Glu) <=> (S)-4-Amino-5-oxopentanoate. L-Glutamyl-tRNA(Glu) + NADPH + H+ <=> (S)-4-Amino-5-oxopentanoate + tRNA(Glu) + NADP+ (R04109, EC 1.2.1.70). Catalysed by glutamyl-tRNA reductase: EGM51_18030.
(3) (S)-4-Amino-5-oxopentanoate <=> 5-Aminolevulinate. 5-Aminolevulinate <=> (S)-4-Amino-5-oxopentanoate (R02272, EC 5.4.3.8). Catalysed by glutamate-1-semialdehyde 2,1-aminomutase: hemL (EGM51_16260).
